Zeatin biosynthesis in Bradyrhizobium sp. (strain ORS278)
Subsystem of Path2Models BMID000000141007, a genome-scale metabolic model of Bradyrhizobium sp. (strain ORS278). It holds 1 reaction and 1 gene.
The model assigns no subsystems; reactions are grouped by the KEGG pathway of their KEGG reaction, so a group may be only a fragment of its pathway. Arrows are two-way because the pipeline did not curate directions.

- Dimethylallyl diphosphate + polynucleotide <-> diphosphate(3-) + tRNA containing 6-isopentenyladenosine in the intracellular. delta2-isopentenyl-diphosphate:tRNA isopentenyltransferase (EC 2.5.1.75, 2.5.1.8), encoded by BRADO5567.